Vancomycin resistance - Cardinium endosymbiont of Oedothorax gibbosus
KEGG pathway ceng01502
Organism: Cardinium endosymbiont of Oedothorax gibbosus (Prokaryotes > Bacteria > Bacteroidota > Cardinium)
Projected from a reference pathway through KEGG orthologs, so not all of it need apply to this organism.
Only part of this genome's gene assignments is listed here.
Class: Human Diseases > Drug resistance: antimicrobial

## Genes
  mraY (CAOE_0298): Phospho-N-acetylmuramoyl-pentapeptide-transferase [K01000; EC 2.7.8.13]
  murF_alr (CAOE_0235A): Fused UDP-N-acetylmuramoyl-tripeptide--D-alanyl-D-alanine ligase/alanine racemase [K01798; EC 5.1.1.1, 6.3.2.10]
  murF (CAOE_0120): UDP-N-acetylmuramoyl-tripeptide--D-alanyl-D-alanine ligase [K01929; EC 6.3.2.10]
  murG (CAOE_0277): UDP-N-acetylglucosamine--N-acetylmuramyl-(pentapeptide)pyrophosphoryl-undecaprenolN-acetylglucosaminetransferase [K02563; EC 2.4.1.227]
